# Cardiolipin Biosynthesis CL(18:0/18:2(9Z,12Z)/22:5(7Z,10Z,13Z,16Z,19Z)/22:5(4Z,7Z,10Z,13Z,16Z)) (SMP0078437, PW079453)

Organism: Bos taurus
Category: Metabolic

## Description
Cardiolipin (CL) is an important component of the inner mitochondrial membrane where it constitutes about 20% of the total lipid composition. It is essential for the optimal function of numerous enzymes that are involved in mitochondrial energy metabolism. (Wikipedia) Cardiolipin biosynthesis occurs mainly in the mitochondria, but there also exists an alternative synthesis route for CDP-diacylglycerol that takes place in the endoplasmic reticulum. This second route may supplement this pathway. All membrane-localized enzymes are coloured dark green in the image. First, dihydroxyacetone phosphate (or glycerone phosphate) from glycolysis is used by the cytosolic enzyme glycerol-3-phosphate dehydrogenase [NAD(+)] to synthesize sn-glycerol 3-phosphate. Second, the mitochondrial outer membrane enzyme glycerol-3-phosphate acyltransferase esterifies an acyl-group to the sn-1 position of sn-glycerol 3-phosphate to form 1-acyl-sn-glycerol 3-phosphate (lysophosphatidic acid or LPA). Third, the enzyme 1-acyl-sn-glycerol-3-phosphate acyltransferase converts LPA into phosphatidic acid (PA or 1,2-diacyl-sn-glycerol 3-phosphate) by esterifying an acyl-group to the sn-2 position of the glycerol backbone. PA is then transferred to the inner mitochondrial membrane to continue cardiolipin synthesis. Fourth, magnesium-dependent phosphatidate cytidylyltransferase catalyzes the conversion of PA into CDP-diacylglycerol. Fifth, CDP-diacylglycerol--glycerol-3-phosphate 3-phosphatidyltransferase synthesizes phosphatidylglycerophosphate (PGP). Sixth, phosphatidylglycerophosphatase and protein-tyrosine phosphatase dephosphorylates PGP to form phosphatidylglycerol (PG). Last, cardiolipin synthase catalyzes the synthesis of cardiolipin by transferring a phosphatidyl group from a second CDP-diacylglycerol to PG. It requires a divalent metal cation cofactor.

## Steps
1. NADH + Dihydroxyacetone phosphate + Hydrogen Ion => NAD + Glycerol 3-phosphate; enzyme: Glycerol-3-phosphate dehydrogenase [NAD(+)], cytoplasmic (GPD1)
2. Stearoyl-CoA + Glycerol 3-phosphate => Coenzyme A + LPA(18:0/0:0); enzyme: Dihydroxyacetone phosphate acyltransferase (GNPAT)
3. Linoleoyl-CoA + LPA(18:0/0:0) => Coenzyme A + PA(18:0/18:2(9Z,12Z)); enzyme: 1-acyl-sn-glycerol-3-phosphate acyltransferase delta (AGPAT4)
4. Transport: PA(18:0/18:2(9Z,12Z)) [Mitochondrial Outer Membrane] => PA(18:0/18:2(9Z,12Z)) [Mitochondrial Inner Membrane]
5. Cytidine triphosphate + PA(18:0/18:2(9Z,12Z)) => CDP-DG(18:0/18:2(9Z,12Z)) + Pyrophosphate; enzyme: Phosphatidate cytidylyltransferase 2 (CDS2); EC 2.7.7.41
6. CDP-DG(18:0/18:2(9Z,12Z)) + Glycerol 3-phosphate => Cytidine monophosphate + PGP(18:0/18:2(9Z,12Z)); enzyme: CDP-diacylglycerol--glycerol-3-phosphate 3-phosphatidyltransferase, mitochondrial (PGS1); EC 2.7.8.5
7. Water + PGP(18:0/18:2(9Z,12Z)) => PG(18:0/18:2(9Z,12Z)) + Phosphate; enzyme: Protein tyrosine phosphatase, mitochondrial 1 (PTPMT1)
8. PG(18:0/18:2(9Z,12Z)) + CDP-DG(22:5(7Z,10Z,13Z,16Z,19Z)/22:5(4Z,7Z,10Z,13Z,16Z)) => Cytidine monophosphate + CL(18:0/18:2(9Z,12Z)/22:5(7Z,10Z,13Z,16Z,19Z)/22:5(4Z,7Z,10Z,13Z,16Z)); enzyme: CRLS1 protein (CRLS1)

## Linked pathways
Glycolysis via Dihydroxyacetone phosphate

## Proteins
Glycerol-3-phosphate dehydrogenase [NAD(+)], cytoplasmic (GPD1, Q5EA88); Phosphatidate cytidylyltransferase 2 (CDS2, A0JNC1); Dihydroxyacetone phosphate acyltransferase (GNPAT, A4IF87); CDP-diacylglycerol--glycerol-3-phosphate 3-phosphatidyltransferase, mitochondrial (PGS1, Q2KJ28); CRLS1 protein (CRLS1, A5PJS7); Protein tyrosine phosphatase, mitochondrial 1 (PTPMT1, Q2NKZ7); 1-acyl-sn-glycerol-3-phosphate acyltransferase delta (AGPAT4, Q5E9R2)

## Metabolites
CDP-DG(18:0/18:2(9Z,12Z)); CDP-DG(22:5(7Z,10Z,13Z,16Z,19Z)/22:5(4Z,7Z,10Z,13Z,16Z)); CL(18:0/18:2(9Z,12Z)/22:5(7Z,10Z,13Z,16Z,19Z)/22:5(4Z,7Z,10Z,13Z,16Z)); Coenzyme A; Cytidine monophosphate; Cytidine triphosphate; Dihydroxyacetone phosphate; Glycerol 3-phosphate; Hydrogen Ion; LPA(18:0/0:0); Linoleoyl-CoA; NAD; NADH; PA(18:0/18:2(9Z,12Z)); PG(18:0/18:2(9Z,12Z)); PGP(18:0/18:2(9Z,12Z)); Phosphate; Pyrophosphate; Stearoyl-CoA; Water